bsubtilis (hollowjellyfish0405/GEM-Analysis-gapseq-AlphaGEM-Zebrafish): xanthohumol biosynthesis
Organism: an organism or community that the file does not name
6 reactions and 4 genes.

reaction | equation | compartment | EC | gene rule | PMID
rxn01179_c0: Malonyl-CoA:4-Coumaroyl-CoA malonyltransferase(cyclizing) | 3 H+ + 3 Malonyl-CoA + 4-Coumaroyl-CoA => 3 CO2 + 4 CoA + Isosalipurpol | cytosol | 2.3.1.74, 2.3.1.120 | sp_P54157_P54157 | -
rxn01571_c0: Ferulate:CoA ligase (AMP-forming) | ATP + CoA + Ferulate => PPi + H+ + AMP + Feruloyl-CoA | cytosol | 6.2.1.34 | sp_O31826_O31826 or sp_P23971_P23971 or sp_P96575_P96575 | -
rxn07779_c0: malonyl-CoA:feruloyl-CoA malonyltransferase (cyclizing) | 3 H+ + 3 Malonyl-CoA + Feruloyl-CoA => 3 CO2 + 4 CoA + Homoeriodictyol chalcone | cytosol | 2.3.1.74, 2.3.1.120 | sp_P54157_P54157 | -
rxn07219_c0: malonyl-CoA:4-coumaroyl-CoA malonyltransferase (cyclizing, reducing) | 4 H+ + NADPH + 3 Malonyl-CoA + 4-Coumaroyl-CoA => H2O + 3 CO2 + NADP + 4 CoA + Isoliquiritigenin | cytosol | 2.3.1.74, 2.3.1.120 | sp_P54157_P54157 | -
rxn07777_c0: malonyl-CoA:cinnamoyl-CoA malonyltransferase (cyclizing) | 3 H+ + 3 Malonyl-CoA + Cinnamoyl-CoA => 3 CO2 + 4 CoA + Pinocembrin chalcone | cytosol | 2.3.1.74, 2.3.1.120 | sp_P54157_P54157 | -
rxn07778_c0: malonyl-CoA:caffeoyl-CoA malonyltransferase (cyclizing) | 3 H+ + 3 Malonyl-CoA + Caffeoyl-CoA => 3 CO2 + 4 CoA + Eriodictyol chalcone | cytosol | 2.3.1.74, 2.3.1.120 | sp_P54157_P54157 | -